A KEGG organism pathway
Organism: Arthrobacter sp. YC-RL1 (Prokaryotes > Bacteria > Actinomycetota > Arthrobacter)
Genes are placed on KEGG's reference pathway by orthology. The organism may not use every step.

Reactions
* Propanoyl-CoA <=> Propenoyl-CoA. Propanoyl-CoA + Oxygen <=> Propenoyl-CoA + Hydrogen peroxide (R12356, EC 1.3.3.6). Catalysed by acyl-CoA oxidase: ATC04_09805.
* 3-Oxopropanoate => Acetyl-CoA. 3-Oxopropanoate + CoA + NAD+ <=> Acetyl-CoA + CO2 + NADH + H+ (R00705, EC 1.2.1.18, 1.2.1.27). Catalysed by malonate-semialdehyde dehydrogenase (acetylating) / methylmalonate-semialdehyde dehydrogenase: ATC04_04640.
* 3-Oxopropanoate => Acetyl-CoA. 3-Oxopropanoate + CoA + NADP+ <=> Acetyl-CoA + CO2 + NADPH + H+ (R00706, EC 1.2.1.18). Catalysed by malonate-semialdehyde dehydrogenase (acetylating) / methylmalonate-semialdehyde dehydrogenase: ATC04_04640.
* beta-Alanine <=> 3-Oxopropanoate. beta-Alanine + 2-Oxoglutarate <=> 3-Oxopropanoate + L-Glutamate (R00908, EC 2.6.1.19, 2.6.1.55). Catalysed by 4-aminobutyrate aminotransferase / (S)-3-amino-2-methylpropionate transaminase / 5-aminovalerate transaminase: ATC04_05565, ATC04_15165; taurine---2-oxoglutarate transaminase: ATC04_04635.
* beta-Alanine => Pantothenate. ATP + (R)-Pantoate + beta-Alanine <=> AMP + Diphosphate + Pantothenate (R02473, EC 6.3.2.1). Catalysed by pantoate--beta-alanine ligase: ATC04_00200.
* L-Aspartate => beta-Alanine. L-Aspartate <=> beta-Alanine + CO2 (R00489, EC 4.1.1.11). Catalysed by aspartate 1-decarboxylase: ATC04_03885.
* 3-Ureidopropionate <=> beta-Alanine. 3-Ureidopropionate + H2O <=> beta-Alanine + CO2 + Ammonia (R00905, EC 3.5.1.6). Catalysed by beta-ureidopropionase / N-carbamoyl-L-amino-acid hydrolase: ATC04_13630, ATC04_16870.
* 3-Aminopropanal => beta-Alanine. 3-Aminopropanal + NAD+ + H2O <=> beta-Alanine + NADH + H+ (R00904, EC 1.2.1.3). Catalysed by aldehyde dehydrogenase (NAD+): ATC04_00365, ATC04_02110, ATC04_02535.
* 4-Aminobutyraldehyde => 4-Aminobutanoate. 4-Aminobutyraldehyde + NAD+ + H2O <=> 4-Aminobutanoate + NADH + H+ (R02549, EC 1.2.1.3). Catalysed by aldehyde dehydrogenase (NAD+): ATC04_00365, ATC04_02110, ATC04_02535.
* 1,3-Diaminopropane => 3-Aminopropanal. 1,3-Diaminopropane + Oxygen + H2O <=> 3-Aminopropanal + Ammonia + Hydrogen peroxide (R03139, EC 1.4.3.21). Catalysed by primary-amine oxidase: ATC04_04555.

This pathway is beta-Alanine metabolism - Arthrobacter sp. YC-RL1.
KEGG pathway ary00410
Class: Metabolism > Metabolism of other amino acids
